892 (emmaatlls/git_repository_emma): Oxidative Phosphorylation
Organism: an organism or community that the file does not name
39 reactions and 68 genes.
The model file names no subsystems; reactions are grouped by the subsystem or pathway that their identifiers have in BiGG, VMH, KEGG or MetaCyc, so a group may be only a fragment of its pathway.

reaction | equation | compartment | EC | gene rule | PMID
ATP synthase (four protons for one ATP) (periplasm) | ADP [cytosol] + 4 H+ [periplasm] + Phosphate [cytosol] <=> ATP [cytosol] + H2O [cytosol] + 3 H+ [cytosol] | several | 3.6.3.14 | OIDAAP_04573 | -
Cytochrome oxidase bd (ubiquinol-8: 2 protons) | 2 H+ [cytosol] + 0.5 O2 [cytosol] + Ubiquinol-8 [cytosol] => H2O [cytosol] + 2 H+ [extracellular space] + Ubiquinone-8 [cytosol] | several | - | OIDAAP_01669 or OIDAAP_04166 or (OIDAAP_02395 and OIDAAP_02396 and OIDAAP_04166) | -
Cytochrome oxidase bd (ubiquinol-8: 2 protons) (periplasm) | 2 H+ [cytosol] + 0.5 O2 [cytosol] + Ubiquinol-8 [cytosol] => H2O [cytosol] + 2 H+ [periplasm] + Ubiquinone-8 [cytosol] | several | - | OIDAAP_03511 and OIDAAP_03512 | -
Cytochrome oxidase bo3 (ubiquinol-8: 4 protons) (periplasm) | 4 H+ [cytosol] + 0.5 O2 [cytosol] + Ubiquinol-8 [cytosol] => H2O [cytosol] + 4 H+ [periplasm] + Ubiquinone-8 [cytosol] | several | - | (OIDAAP_04165 and OIDAAP_04166 and OIDAAP_04167) or (OIDAAP_04166 and OIDAAP_04167 and OIDAAP_04168) or (OIDAAP_04165 and OIDAAP_04166 and OIDAAP_04167 and OIDAAP_04168) | -
Formate dehydrogenase (quinone-8) (periplasm) | Formate [periplasm] + 2 H+ [cytosol] + Ubiquinone-8 [cytosol] => CO2 [periplasm] + H+ [periplasm] + Ubiquinol-8 [cytosol] | several | - | OIDAAP_00009 or (OIDAAP_00008 and OIDAAP_00009) | -
Formate dehydrogenase (quinone-8) (periplasm) | Formate [periplasm] + 2 H+ [cytosol] + Ubiquinone-8 [cytosol] => CO2 [cytosol] + H+ [periplasm] + Ubiquinol-8 [cytosol] | several | 1.2.2.1 | OIDAAP_00009 | -
Glycerol-3-phosphate dehydrogenase (ubiquinone-8) | Glycerol 3-phosphate + Ubiquinone-8 => Dihydroxyacetone phosphate + Ubiquinol-8 | cytosol | - | OIDAAP_00114 or OIDAAP_06062 | -
Glycerol-3-phosphate dehydrogenase (demethylmenaquinone-8) | 2-Demethylmenaquinone 8 + Glycerol 3-phosphate => 2-Demethylmenaquinol 8 + Dihydroxyacetone phosphate | cytosol | 1.1.99.5 | OIDAAP_06062 | -
Glucose dehydrogenase (ubiquinone-8 as acceptor) (periplasm) | D-Glucose [periplasm] + H2O [periplasm] + Ubiquinone-8 [cytosol] => D-Gluconate [periplasm] + H+ [periplasm] + Ubiquinol-8 [cytosol] | several | - | OIDAAP_00840 or OIDAAP_05110 | -
D-lactate dehydrogenase | D-Lactate + Ubiquinone-8 => Pyruvate + Ubiquinol-8 | cytosol | - | OIDAAP_01896 or (OIDAAP_02250 and OIDAAP_02252 and OIDAAP_02254) | -
L-Lactate dehydrogenase (ubiquinone) | L-Lactate + Ubiquinone-8 => Pyruvate + Ubiquinol-8 | cytosol | 1.1.2.3 | OIDAAP_05247 or OIDAAP_05588 | -
NADH dehydrogenase (ubiquinone-8 & 3 protons) (periplasm) | 4 H+ [cytosol] + NADH [cytosol] + Ubiquinone-8 [cytosol] => 3 H+ [periplasm] + NAD+ [cytosol] + Ubiquinol-8 [cytosol] | several | 1.6.5.3 | OIDAAP_06358 or (OIDAAP_05879 and OIDAAP_05893) or (OIDAAP_05893 and OIDAAP_06355 and OIDAAP_06358) | -
NADH dehydrogenase (demethylmenaquinone-8 & 3 protons) (periplasm) | 2-Demethylmenaquinone 8 [cytosol] + 4 H+ [cytosol] + NADH [cytosol] => 2-Demethylmenaquinol 8 [cytosol] + 3 H+ [periplasm] + NAD+ [cytosol] | several | 1.6.5.3 | OIDAAP_06358 or (OIDAAP_05879 and OIDAAP_05893) | -
NADH dehydrogenase (ubiquinone-8 ) | H+ + NADH + Ubiquinone-8 => NAD+ + Ubiquinol-8 | cytosol | - | OIDAAP_00553 or OIDAAP_02269 or OIDAAP_03924 or OIDAAP_04664 or OIDAAP_06140 or (OIDAAP_05890 and OIDAAP_06358) or (OIDAAP_00826 and OIDAAP_05890 and OIDAAP_06358) | -
NADH dehydrogenase (demethylmenaquinone-8 & 0 protons) | 2-Demethylmenaquinone 8 + H+ + NADH => 2-Demethylmenaquinol 8 + NAD+ | cytosol | - | OIDAAP_00553 or OIDAAP_02269 or (OIDAAP_05890 and OIDAAP_06358) or (OIDAAP_00826 and OIDAAP_05890 and OIDAAP_06358) or (OIDAAP_00871 and OIDAAP_05879 and OIDAAP_05880 and OIDAAP_05890 and OIDAAP_06355) | -
NADPH Quinone Reductase (Ubiquinone-8) | H+ + NADPH + Ubiquinone-8 => NADP+ + Ubiquinol-8 | cytosol | - | OIDAAP_03924 or OIDAAP_06192 or OIDAAP_06314 | -
NAD transhydrogenase | NAD+ + NADPH => NADH + NADP+ | cytosol | 1.6.1.1, 1.6.1.2, 1.6.1.3 | OIDAAP_04706 or (OIDAAP_04706 and OIDAAP_04708) | -
Polyphosphate kinase | ATP + Phosphate => ADP + Diphosphate | cytosol | - | OIDAAP_04650 or OIDAAP_06277 | -
Polyphosphate kinase | ATP + Diphosphate => ADP + Inorganic triphosphate | cytosol | - | OIDAAP_04650 or OIDAAP_06277 | -
Quinol monooxygenase (Ubiquinol-8) | 2 O2 + Ubiquinol-8 => 2 H+ + 2 Superoxide anion + Ubiquinone-8 | cytosol | - | OIDAAP_02103 | -
Succinate dehyrdogenase | FADH2 + Ubiquinone-8 => FAD + Ubiquinol-8 | cytosol | - | OIDAAP_02393 and OIDAAP_04040 and OIDAAP_04041 | -
NAD(P) transhydrogenase (periplasm) | 2 H+ [periplasm] + NADH [cytosol] + NADP+ [cytosol] => 2 H+ [cytosol] + NAD+ [cytosol] + NADPH [cytosol] | several | 1.6.1.1 | OIDAAP_04706 or (OIDAAP_04706 and OIDAAP_04708) | -
Thioredoxin reductase (NADPH) | H+ + NADPH + Oxidized thioredoxin => NADP+ + Reduced thioredoxin | cytosol | 1.6.4.5, 1.8.1.9 | OIDAAP_01081 or OIDAAP_01276 or OIDAAP_03803 or OIDAAP_05125 or OIDAAP_05386 or (OIDAAP_03576 and OIDAAP_05125) | -
Ubiquinol   cytochrome c reductase | 2 Ferricytochrome c C42H52FeN8O6S2 [cytosol] + 2 H+ [cytosol] + Ubiquinol-8 [cytosol] => 2 Ferrocytochrome c C42H53FeN8O6S2 [cytosol] + 2 H+ [periplasm] + Ubiquinone-8 [cytosol] | several | - | OIDAAP_04997 | -
CYO1b | 2 Ferrocytochrome c C42H53FeN8O6S2 + 0.5 O2 => 2 Ferricytochrome c C42H52FeN8O6S2 + H2O | cytosol | - | OIDAAP_02423 and OIDAAP_03535 and OIDAAP_03536 | -
Cytochrome c oxidase aa3  2 protons1 electron    periplasm | 2 Ferrocytochrome c C42H53FeN8O6S2 [cytosol] + 2 H+ [cytosol] + 0.5 O2 [cytosol] => 2 Ferricytochrome c C42H52FeN8O6S2 [cytosol] + H2O [cytosol] + 2 H+ [periplasm] | several | - | OIDAAP_02421 and OIDAAP_02422 and OIDAAP_03537 | -
Cytochrome c oxidase bb3  05 protons1 electron    periplasm | 2 Ferrocytochrome c C42H53FeN8O6S2 [cytosol] + H+ [cytosol] + 0.5 O2 [cytosol] => 2 Ferricytochrome c C42H52FeN8O6S2 [cytosol] + H2O [cytosol] + H+ [periplasm] | several | - | OIDAAP_01006 and OIDAAP_06017 and OIDAAP_06018 | -
Cytochrome oxidase bd (menaquinol-8: 2 protons) (periplasm) | 2 H+ [cytosol] + Menaquinol 8 [cytosol] + 0.5 O2 [cytosol] => H2O [cytosol] + 2 H+ [periplasm] + Menaquinone 8 [cytosol] | several | - | OIDAAP_02791 | -
Formate Dehydrogenase (menaquinone-8) (periplasm) | Formate [periplasm] + 2 H+ [cytosol] + Menaquinone 8 [cytosol] => CO2 [periplasm] + H+ [periplasm] + Menaquinol 8 [cytosol] | several | - | OIDAAP_00009 or (OIDAAP_00008 and OIDAAP_00009) | -
Nitrate reductase (Menaquinol-8) | 2 H+ [cytosol] + Menaquinol 8 [cytosol] + Nitrate [cytosol] => H2O [cytosol] + 2 H+ [extracellular space] + Menaquinone 8 [cytosol] + Nitrite [cytosol] | several | - | OIDAAP_00911 | -
Formate Dehydrogenase (menaquinone-8) (periplasm) | Formate [periplasm] + 2 H+ [cytosol] + Menaquinone 8 [cytosol] => CO2 [cytosol] + H+ [periplasm] + Menaquinol 8 [cytosol] | several | 1.2.2.1 | OIDAAP_00009 | -
Nitrate reductase (Menaquinol-8) (periplasm) | 2 H+ [cytosol] + Menaquinol 8 [cytosol] + Nitrate [cytosol] => H2O [cytosol] + 2 H+ [periplasm] + Menaquinone 8 [cytosol] + Nitrite [cytosol] | several | - | OIDAAP_01919 | -
Glycerol-3-phosphate dehydrogenase (menaquinone-8) | Glycerol 3-phosphate + Menaquinone 8 => Dihydroxyacetone phosphate + Menaquinol 8 | cytosol | - | OIDAAP_00114 or OIDAAP_06062 | -
Quinol monooxygenase (menaquinol 8) | Menaquinol 8 + 2 O2 => 2 H+ + Menaquinone 8 + 2 Superoxide anion | cytosol | - | OIDAAP_02103 | -
L-Lactate dehydrogenase (menaquinone) | L-Lactate + Menaquinone 8 => Menaquinol 8 + Pyruvate | cytosol | 1.1.2.3 | OIDAAP_05247 or OIDAAP_05588 | -
NADH dehydrogenase (menaquinone-8 & 0 protons) | H+ + Menaquinone 8 + NADH => Menaquinol 8 + NAD+ | cytosol | - | OIDAAP_00553 or OIDAAP_02269 or (OIDAAP_05890 and OIDAAP_06358) or (OIDAAP_00826 and OIDAAP_05890 and OIDAAP_06358) or (OIDAAP_00871 and OIDAAP_05879 and OIDAAP_05880 and OIDAAP_05890 and OIDAAP_06355) | -
NADH dehydrogenase (menaquinone-8 & 3 protons) (periplasm) | 4 H+ [cytosol] + Menaquinone 8 [cytosol] + NADH [cytosol] => 3 H+ [periplasm] + Menaquinol 8 [cytosol] + NAD+ [cytosol] | several | 1.6.5.3 | OIDAAP_06358 or (OIDAAP_05879 and OIDAAP_05893) | -
NADPH Quinone Reductase (Menaquinone-8) | H+ + Menaquinone 8 + NADPH => Menaquinol 8 + NADP+ | cytosol | - | OIDAAP_05891 | -
Nitrite Reductase (NADH) | 5 H+ + 3 NADH + Nitrite => 2 H2O + 3 NAD+ + Ammonium | cytosol | 1.7.1.15, 1.7.1.4 | (OIDAAP_00908 and OIDAAP_00910) or (OIDAAP_00909 and OIDAAP_00910) | -